2,5-xylenol and 3,5-xylenol degradation in an organism or community that the file does not name
Subsystem of Leptolyngbya_sp.O-77 (paromita98/RECONSTRUCTION-OF-GENOME-SCALE-METABOLIC-MODEL), a genome-scale metabolic model of an organism or community that the file does not name. It holds 6 reactions and 6 genes.

1. Phenylethylalcohol:NAD+ oxidoreductase (rxn01902_c0), EC 1.1.1.1
   NAD + 2-phenylethanol <=> H+ + NADH + alpha-Tolualdehyde  (cytosol)
   Genes: NZ_AP017367_1_4647411_4644808

2. (R)-2-Methylmalate hydro-lyase (rxn02749_c0), EC 4.2.1.35
   D-Citramalate <=> H2O + Citraconate  (cytosol)
   Genes: NZ_AP017367_1_3627325_3625925 or NZ_AP017367_1_4548253_4549998

3. 4-Hydroxyphenylethanol:NAD+ oxidoreductase (rxn02996_c0), EC 1.1.1.1
   NAD + Tyrosol <=> H+ + NADH + 4-Hydroxyphenylacetaldehyde  (cytosol)
   Genes: NZ_AP017367_1_4647411_4644808

4. p-Methylbenzaldehyde:NADP+ oxidoreductase (rxn03601_c0), EC 1.2.1.28
   H2O + NADP + p-Tolualdehyde <=> 2 H+ + NADPH + Toluate  (cytosol)
   Genes: NZ_AP017367_1_2937647_2939080 or NZ_AP017367_1_3377048_3378463 or NZ_AP017367_1_3406046_3404757

5. rxn03934 (rxn03934_c0), EC 1.2.1.28
   H2O + NADP + o-Tolualdehyde <=> 2 H+ + NADPH + o-Toluate  (cytosol)
   Genes: NZ_AP017367_1_2937647_2939080 or NZ_AP017367_1_3377048_3378463 or NZ_AP017367_1_3406046_3404757

6. rxn03935 (rxn03935_c0), EC 1.2.1.28
   H2O + NADP + m-Tolualdehyde <=> 2 H+ + NADPH + m-toluate  (cytosol)
   Genes: NZ_AP017367_1_2937647_2939080 or NZ_AP017367_1_3377048_3378463 or NZ_AP017367_1_3406046_3404757

Genes: NZ_AP017367_1_4647411_4644808, NZ_AP017367_1_3627325_3625925, NZ_AP017367_1_4548253_4549998, NZ_AP017367_1_2937647_2939080, NZ_AP017367_1_3377048_3378463, NZ_AP017367_1_3406046_3404757